Mada85 (Talon-Jost/SynCom), a genome-scale metabolic model of an organism or community that the file does not name: subsystems with one or two reactions (part 2 of 5)

D-xylose degradation III
- H2O + NADP + 2,5-Dioxopentanoate ⇌ 2 H+ + 2-Oxoglutarate + NADPH in the cytosol. 2,5-dioxopentanoate:NADP+ 5-oxidoreductase (EC 1.2.1.26), encoded by gnl_DSMZ_unitig_0_quiver_consensus_1029169_1030584 or gnl_DSMZ_unitig_0_quiver_consensus_1041506_1042924 or gnl_DSMZ_unitig_0_quiver_consensus_1611197_1609722 or gnl_DSMZ_unitig_0_quiver_consensus_2522823_2521333 or gnl_DSMZ_unitig_0_quiver_consensus_2972428_2973930 or gnl_DSMZ_unitig_0_quiver_consensus_3159363_3157924 or gnl_DSMZ_unitig_0_quiver_consensus_3275098_3273671.

L-lyxonate degradation
- H2O + NADP + 2,5-Dioxopentanoate ⇌ 2 H+ + 2-Oxoglutarate + NADPH in the cytosol. 2,5-dioxopentanoate:NADP+ 5-oxidoreductase (EC 1.2.1.26), encoded by gnl_DSMZ_unitig_0_quiver_consensus_1029169_1030584 or gnl_DSMZ_unitig_0_quiver_consensus_1041506_1042924 or gnl_DSMZ_unitig_0_quiver_consensus_1611197_1609722 or gnl_DSMZ_unitig_0_quiver_consensus_2522823_2521333 or gnl_DSMZ_unitig_0_quiver_consensus_2972428_2973930 or gnl_DSMZ_unitig_0_quiver_consensus_3159363_3157924 or gnl_DSMZ_unitig_0_quiver_consensus_3275098_3273671.

D-xylose degradation V
- H2O + NADP + 2,5-Dioxopentanoate ⇌ 2 H+ + 2-Oxoglutarate + NADPH in the cytosol. 2,5-dioxopentanoate:NADP+ 5-oxidoreductase (EC 1.2.1.26), encoded by gnl_DSMZ_unitig_0_quiver_consensus_1029169_1030584 or gnl_DSMZ_unitig_0_quiver_consensus_1041506_1042924 or gnl_DSMZ_unitig_0_quiver_consensus_1611197_1609722 or gnl_DSMZ_unitig_0_quiver_consensus_2522823_2521333 or gnl_DSMZ_unitig_0_quiver_consensus_2972428_2973930 or gnl_DSMZ_unitig_0_quiver_consensus_3159363_3157924 or gnl_DSMZ_unitig_0_quiver_consensus_3275098_3273671.

oxalate degradation IV
- 2 H+ + O2 + Oxalate → 2 CO2 + H2O2 in the cytosol. oxalate:oxygen oxidoreductase (EC 1.2.3.4), encoded by gnl_DSMZ_unitig_0_quiver_consensus_853310_854761.

UDP-alpha-D-glucuronate biosynthesis (from UDP-glucose)
- H2O + 2 NAD + UDP-glucose ⇌ 3 H+ + 2 NADH + UDPglucuronate in the cytosol. UDP-glucose:NAD+ 6-oxidoreductase (EC 1.1.1.22), encoded by gnl_DSMZ_unitig_0_quiver_consensus_2368377_2367217.

teichuronic acid biosynthesis (B. subtilis 168)
- H2O + 2 NAD + UDP-glucose ⇌ 3 H+ + 2 NADH + UDPglucuronate in the cytosol. UDP-glucose:NAD+ 6-oxidoreductase (EC 1.1.1.22), encoded by gnl_DSMZ_unitig_0_quiver_consensus_2368377_2367217.
- UDP-N-acetylglucosamine ⇌ UDP-N-acetyl-D-galactosamine in the cytosol. UDP-N-acetyl-D-glucosamine 4-epimerase (EC 5.1.3.2), encoded by gnl_DSMZ_unitig_0_quiver_consensus_771695_770685 or gnl_DSMZ_unitig_0_quiver_consensus_807045_806146.

glycine biosynthesis III
- Glyoxalate + L-Alanine → Pyruvate + Glycine in the cytosol. L-Alanine:glyoxylate aminotransferase (EC 2.6.1.44), encoded by gnl_DSMZ_unitig_0_quiver_consensus_3102355_3101102.

L-alanine degradation I
- L-Alanine ⇌ D-Alanine in the cytosol. alanine racemase (EC 5.1.1.10, 5.1.1.1), encoded by gnl_DSMZ_unitig_0_quiver_consensus_2534983_2534297 or gnl_DSMZ_unitig_0_quiver_consensus_2550382_2549342.

ansatrienin biosynthesis
- L-Alanine ⇌ D-Alanine in the cytosol. alanine racemase (EC 5.1.1.10, 5.1.1.1), encoded by gnl_DSMZ_unitig_0_quiver_consensus_2534983_2534297 or gnl_DSMZ_unitig_0_quiver_consensus_2550382_2549342.

PWY-8072
- L-Alanine ⇌ D-Alanine in the cytosol. alanine racemase (EC 5.1.1.10, 5.1.1.1), encoded by gnl_DSMZ_unitig_0_quiver_consensus_2534983_2534297 or gnl_DSMZ_unitig_0_quiver_consensus_2550382_2549342.

UDP-N-acetyl-D-galactosamine biosynthesis I
- UDP-N-acetylglucosamine ⇌ UDP-N-acetyl-D-galactosamine in the cytosol. UDP-N-acetyl-D-glucosamine 4-epimerase (EC 5.1.3.2), encoded by gnl_DSMZ_unitig_0_quiver_consensus_771695_770685 or gnl_DSMZ_unitig_0_quiver_consensus_807045_806146.

UDP-2,3-diacetamido-2,3-dideoxy-alpha-D-mannuronate biosynthesis
- H2O + 2 NAD + UDP-N-acetylglucosamine ⇌ 3 H+ + 2 NADH + UDP-N-acetyl-D-glucosaminouronate in the cytosol. UDP-N-acetyl-D-glucosamine:NAD+ 6-oxidoreductase (EC 1.1.1.136), encoded by gnl_DSMZ_unitig_0_quiver_consensus_252403_251249.

UDP-N-acetyl-alpha-D-galactosaminuronate biosynthesis
- H2O + 2 NAD + UDP-N-acetylglucosamine ⇌ 3 H+ + 2 NADH + UDP-N-acetyl-D-glucosaminouronate in the cytosol. UDP-N-acetyl-D-glucosamine:NAD+ 6-oxidoreductase (EC 1.1.1.136), encoded by gnl_DSMZ_unitig_0_quiver_consensus_252403_251249.

6-hydroxymethyl-dihydropterin diphosphate biosynthesis III (Chlamydia)
- 3 H2O + GTP → PPi + 3 H+ + Formate + 2,5-Diamino-6-(5'-phosphoribosylamino)-4-pyrimidineone in the cytosol. GTP 7,8-8,9-dihydrolase (diphosphate-forming) (EC 3.5.4.25), encoded by gnl_DSMZ_unitig_0_quiver_consensus_2488741_2487566.
- Dihydroneopterin → Glycolaldehyde + 6-hydroxymethyl dihydropterin in the cytosol. 2-amino-4-hydroxy-6-(D-erythro-1,2,3-trihydroxypropyl)-7,8-dihydropteridine glycolaldehyde-lyase (EC 4.1.2.25), no gene assigned.

L-lysine degradation V
- L-Lysine ⇌ D-Lysine in the cytosol. lysine racemase (EC 5.1.1.10, 5.1.1.5), encoded by gnl_DSMZ_unitig_0_quiver_consensus_2534983_2534297.
- 2-Oxoglutarate + L-2-Aminoadipate ⇌ L-Glutamate + 2-Oxoadipate in the cytosol. L-2-Aminoadipate:2-oxoglutarate aminotransferase (EC 2.6.1.39), encoded by gnl_DSMZ_unitig_0_quiver_consensus_3159529_3160731.

aminopropylcadaverine biosynthesis
- H+ + L-Lysine → CO2 + Cadaverine in the cytosol. L-lysine carboxy-lyase (cadaverine-forming) (EC 4.1.1.18), encoded by gnl_DSMZ_unitig_0_quiver_consensus_129175_127865.

PWY0-1601
- H+ + L-Lysine → CO2 + Cadaverine in the cytosol. L-lysine carboxy-lyase (cadaverine-forming) (EC 4.1.1.18), encoded by gnl_DSMZ_unitig_0_quiver_consensus_129175_127865.

lupanine biosynthesis
- H+ + L-Lysine → CO2 + Cadaverine in the cytosol. L-lysine carboxy-lyase (cadaverine-forming) (EC 4.1.1.18), encoded by gnl_DSMZ_unitig_0_quiver_consensus_129175_127865.

desferrioxamine E biosynthesis
- H+ + L-Lysine → CO2 + Cadaverine in the cytosol. L-lysine carboxy-lyase (cadaverine-forming) (EC 4.1.1.18), encoded by gnl_DSMZ_unitig_0_quiver_consensus_129175_127865.

desferrioxamine B biosynthesis
- H+ + L-Lysine → CO2 + Cadaverine in the cytosol. L-lysine carboxy-lyase (cadaverine-forming) (EC 4.1.1.18), encoded by gnl_DSMZ_unitig_0_quiver_consensus_129175_127865.

bisucaberin biosynthesis
- H+ + L-Lysine → CO2 + Cadaverine in the cytosol. L-lysine carboxy-lyase (cadaverine-forming) (EC 4.1.1.18), encoded by gnl_DSMZ_unitig_0_quiver_consensus_129175_127865.

3-dehydroquinate biosynthesis II (archaea)
- ATP + L-Aspartate ⇌ ADP + 4-Phospho-L-aspartate in the cytosol. ATP:L-aspartate 4-phosphotransferase (EC 2.7.2.4), encoded by gnl_DSMZ_unitig_0_quiver_consensus_2811297_2810086.
- Phosphate + NADP + L-Aspartate4-semialdehyde ⇌ H+ + NADPH + 4-Phospho-L-aspartate in the cytosol. L-Aspartate-4-semialdehyde:NADP+ oxidoreductase (phosphorylating) (EC 1.2.1.11), encoded by gnl_DSMZ_unitig_0_quiver_consensus_1997944_1996913.

spermidine biosynthesis II
- ATP + L-Aspartate ⇌ ADP + 4-Phospho-L-aspartate in the cytosol. ATP:L-aspartate 4-phosphotransferase (EC 2.7.2.4), encoded by gnl_DSMZ_unitig_0_quiver_consensus_2811297_2810086.
- Phosphate + NADP + L-Aspartate4-semialdehyde ⇌ H+ + NADPH + 4-Phospho-L-aspartate in the cytosol. L-Aspartate-4-semialdehyde:NADP+ oxidoreductase (phosphorylating) (EC 1.2.1.11), encoded by gnl_DSMZ_unitig_0_quiver_consensus_1997944_1996913.

grixazone biosynthesis
- ATP + L-Aspartate ⇌ ADP + 4-Phospho-L-aspartate in the cytosol. ATP:L-aspartate 4-phosphotransferase (EC 2.7.2.4), encoded by gnl_DSMZ_unitig_0_quiver_consensus_2811297_2810086.
- Phosphate + NADP + L-Aspartate4-semialdehyde ⇌ H+ + NADPH + 4-Phospho-L-aspartate in the cytosol. L-Aspartate-4-semialdehyde:NADP+ oxidoreductase (phosphorylating) (EC 1.2.1.11), encoded by gnl_DSMZ_unitig_0_quiver_consensus_1997944_1996913.

L-methionine biosynthesis IV
- ATP + L-Aspartate ⇌ ADP + 4-Phospho-L-aspartate in the cytosol. ATP:L-aspartate 4-phosphotransferase (EC 2.7.2.4), encoded by gnl_DSMZ_unitig_0_quiver_consensus_2811297_2810086.
- Phosphate + NADP + L-Aspartate4-semialdehyde ⇌ H+ + NADPH + 4-Phospho-L-aspartate in the cytosol. L-Aspartate-4-semialdehyde:NADP+ oxidoreductase (phosphorylating) (EC 1.2.1.11), encoded by gnl_DSMZ_unitig_0_quiver_consensus_1997944_1996913.

cremeomycin biosynthesis
- ATP + L-Aspartate ⇌ ADP + 4-Phospho-L-aspartate in the cytosol. ATP:L-aspartate 4-phosphotransferase (EC 2.7.2.4), encoded by gnl_DSMZ_unitig_0_quiver_consensus_2811297_2810086.
- Phosphate + NADP + L-Aspartate4-semialdehyde ⇌ H+ + NADPH + 4-Phospho-L-aspartate in the cytosol. L-Aspartate-4-semialdehyde:NADP+ oxidoreductase (phosphorylating) (EC 1.2.1.11), encoded by gnl_DSMZ_unitig_0_quiver_consensus_1997944_1996913.

PWY-6559-2
- ATP + L-Aspartate ⇌ ADP + 4-Phospho-L-aspartate in the cytosol. ATP:L-aspartate 4-phosphotransferase (EC 2.7.2.4), encoded by gnl_DSMZ_unitig_0_quiver_consensus_2811297_2810086.
- Phosphate + NADP + L-Aspartate4-semialdehyde ⇌ H+ + NADPH + 4-Phospho-L-aspartate in the cytosol. L-Aspartate-4-semialdehyde:NADP+ oxidoreductase (phosphorylating) (EC 1.2.1.11), encoded by gnl_DSMZ_unitig_0_quiver_consensus_1997944_1996913.

L-asparagine biosynthesis I
- NH3 + ATP + L-Aspartate → PPi + 2 H+ + AMP + L-Asparagine in the cytosol. L-Aspartate:ammonia ligase (AMP-forming) (EC 6.3.5.4), encoded by gnl_DSMZ_unitig_0_quiver_consensus_2460421_2462223.
- H2O + ATP + L-Glutamine + L-Aspartate → PPi + 2 H+ + L-Glutamate + AMP + L-Asparagine in the cytosol. L-aspartate:L-glutamine amido-ligase (AMP-forming) (EC 6.3.5.4), encoded by gnl_DSMZ_unitig_0_quiver_consensus_2460421_2462223.

L-asparagine biosynthesis II
- NH3 + ATP + L-Aspartate → PPi + 2 H+ + AMP + L-Asparagine in the cytosol. L-Aspartate:ammonia ligase (AMP-forming) (EC 6.3.5.4), encoded by gnl_DSMZ_unitig_0_quiver_consensus_2460421_2462223.

PWY-8419
- L-Aspartate → NH3 + Fumarate in the cytosol. L-Aspartate ammonia-lyase (EC 4.3.1.1), encoded by gnl_DSMZ_unitig_0_quiver_consensus_3124654_3123254.

4-hydroxy-2-nonenal detoxification
- H2O + GSH → L-Glutamate + Cys-Gly in the cytosol. glutathione gamma-glutamylaminopeptidase (EC 3.4.19.13), encoded by gnl_DSMZ_unitig_0_quiver_consensus_2064800_2063256.

glutathione degradation (DUG pathway-yeast)
- H2O + GSH → L-Glutamate + Cys-Gly in the cytosol. glutathione gamma-glutamylaminopeptidase (EC 3.4.19.13), encoded by gnl_DSMZ_unitig_0_quiver_consensus_2064800_2063256.
- H2O + Cys-Gly → Glycine + L-Cysteine in the cytosol. L-cysteinylglycine dipeptidase (EC 3.4.11.1, 3.4.1.1), encoded by gnl_DSMZ_unitig_0_quiver_consensus_1353045_1351909 or gnl_DSMZ_unitig_0_quiver_consensus_485296_484034.

S-(6-hydroxy-4-methylhexan-4-yl)-L-cysteinylglycine biosynthesis
- H2O + GSH → L-Glutamate + Cys-Gly in the cytosol. glutathione gamma-glutamylaminopeptidase (EC 3.4.19.13), encoded by gnl_DSMZ_unitig_0_quiver_consensus_2064800_2063256.

indole glucosinolate activation (intact plant cell)
- H2O + GSH → L-Glutamate + Cys-Gly in the cytosol. glutathione gamma-glutamylaminopeptidase (EC 3.4.19.13), encoded by gnl_DSMZ_unitig_0_quiver_consensus_2064800_2063256.

CMP phosphorylation
- H+ + ATP + CMP → ADP + CDP in the cytosol. ATP:CMP phosphotransferase (EC 2.7.4.22, 2.7.4.14, 2.7.4.5), encoded by gnl_DSMZ_unitig_0_quiver_consensus_1018792_1019511.
- H+ + ATP + dCMP ⇌ ADP + dCDP in the cytosol. ATP:dCMP phosphotransferase (EC 2.7.4.22, 2.7.4.14, 2.7.4.5), encoded by gnl_DSMZ_unitig_0_quiver_consensus_1018792_1019511.

dissimilatory sulfate reduction I (to hydrogen sufide))
- ATP + Sulfate ⇌ PPi + APS in the cytosol. ATP:sulfate adenylyltransferase (EC 2.7.7.4), encoded by gnl_DSMZ_unitig_0_quiver_consensus_785268_783973 and gnl_DSMZ_unitig_0_quiver_consensus_786236_785331.
- ATP + Selenate → PPi + H+ + Adenylylselenate in the cytosol. ATP:selenate adenylyltransferase (EC 2.7.7.4), encoded by gnl_DSMZ_unitig_0_quiver_consensus_785268_783973 and gnl_DSMZ_unitig_0_quiver_consensus_786236_785331.

sulfite oxidation III
- ATP + Sulfate ⇌ PPi + APS in the cytosol. ATP:sulfate adenylyltransferase (EC 2.7.7.4), encoded by gnl_DSMZ_unitig_0_quiver_consensus_785268_783973 and gnl_DSMZ_unitig_0_quiver_consensus_786236_785331.
- ATP + Selenate → PPi + H+ + Adenylylselenate in the cytosol. ATP:selenate adenylyltransferase (EC 2.7.7.4), encoded by gnl_DSMZ_unitig_0_quiver_consensus_785268_783973 and gnl_DSMZ_unitig_0_quiver_consensus_786236_785331.

5,6-dimethylbenzimidazole biosynthesis I (aerobic)
- ATP + Riboflavin → H+ + ADP + FMN in the cytosol. ATP:riboflavin 5'-phosphotransferase (EC 2.7.1.26), encoded by gnl_DSMZ_unitig_0_quiver_consensus_1099289_1100227.

roseoflavin biosynthesis
- ATP + Riboflavin → H+ + ADP + FMN in the cytosol. ATP:riboflavin 5'-phosphotransferase (EC 2.7.1.26), encoded by gnl_DSMZ_unitig_0_quiver_consensus_1099289_1100227.

vancomycin resistance II
- L-Serine ⇌ D-Serine in the cytosol. serine racemase (EC 5.1.1.10, 5.1.1.18), encoded by gnl_DSMZ_unitig_0_quiver_consensus_2534983_2534297.
- H2O + Ala-Ala → 2 D-Alanine in the cytosol. D-Ala-D-Ala dipeptidase (EC 3.4.13.22), no gene assigned.

PWY-8140
- L-Serine ⇌ D-Serine in the cytosol. serine racemase (EC 5.1.1.10, 5.1.1.18), encoded by gnl_DSMZ_unitig_0_quiver_consensus_2534983_2534297.

betanidin degradation
- H2O2 + Methanol → 2 H2O + Formaldehyde in the cytosol. methanol:hydrogen-peroxide oxidoreductase (EC 1.11.1.6, 1.11.1.21), encoded by gnl_DSMZ_unitig_0_quiver_consensus_1904728_1906149.

matairesinol biosynthesis
- H2O2 + Methanol → 2 H2O + Formaldehyde in the cytosol. methanol:hydrogen-peroxide oxidoreductase (EC 1.11.1.6, 1.11.1.21), encoded by gnl_DSMZ_unitig_0_quiver_consensus_1904728_1906149.
- 2 H2O + 4 Semidione → O2 + 4 Benzenediol in the cytosol. Benzenediol:oxygen oxidoreductase (EC 1.10.3.2), encoded by gnl_DSMZ_unitig_0_quiver_consensus_3262778_3264028.

sesamin biosynthesis
- H2O2 + Methanol → 2 H2O + Formaldehyde in the cytosol. methanol:hydrogen-peroxide oxidoreductase (EC 1.11.1.6, 1.11.1.21), encoded by gnl_DSMZ_unitig_0_quiver_consensus_1904728_1906149.
- 2 H2O + 4 Semidione → O2 + 4 Benzenediol in the cytosol. Benzenediol:oxygen oxidoreductase (EC 1.10.3.2), encoded by gnl_DSMZ_unitig_0_quiver_consensus_3262778_3264028.

justicidin B biosynthesis
- H2O2 + Methanol → 2 H2O + Formaldehyde in the cytosol. methanol:hydrogen-peroxide oxidoreductase (EC 1.11.1.6, 1.11.1.21), encoded by gnl_DSMZ_unitig_0_quiver_consensus_1904728_1906149.
- 2 H2O + 4 Semidione → O2 + 4 Benzenediol in the cytosol. Benzenediol:oxygen oxidoreductase (EC 1.10.3.2), encoded by gnl_DSMZ_unitig_0_quiver_consensus_3262778_3264028.

baicalein degradation (hydrogen peroxide detoxification)
- H2O2 + Methanol → 2 H2O + Formaldehyde in the cytosol. methanol:hydrogen-peroxide oxidoreductase (EC 1.11.1.6, 1.11.1.21), encoded by gnl_DSMZ_unitig_0_quiver_consensus_1904728_1906149.

luteolin triglucuronide degradation
- H2O2 + Methanol → 2 H2O + Formaldehyde in the cytosol. methanol:hydrogen-peroxide oxidoreductase (EC 1.11.1.6, 1.11.1.21), encoded by gnl_DSMZ_unitig_0_quiver_consensus_1904728_1906149.

xanthommatin biosynthesis
- H2O2 + Methanol → 2 H2O + Formaldehyde in the cytosol. methanol:hydrogen-peroxide oxidoreductase (EC 1.11.1.6, 1.11.1.21), encoded by gnl_DSMZ_unitig_0_quiver_consensus_1904728_1906149.

formaldehyde oxidation IV (thiol-independent)
- H2O + NAD + Formaldehyde → 2 H+ + NADH + Formate in the cytosol. Formaldehyde:NAD+ oxidoreductase (EC 1.2.1.46), encoded by gnl_DSMZ_unitig_0_quiver_consensus_1029145_1030608 or gnl_DSMZ_unitig_0_quiver_consensus_1041521_1042945 or gnl_DSMZ_unitig_0_quiver_consensus_1611197_1609722 or gnl_DSMZ_unitig_0_quiver_consensus_2972410_2973930 or gnl_DSMZ_unitig_0_quiver_consensus_3159327_3157909.

L-ascorbate biosynthesis VII (plants, D-galacturonate pathway)
- 2 Cytochrome c3+ + L-Galactono-1,4-lactone → 3 H+ + 2 Cytochrome c2+ + L-Ascorbate in the cytosol. L-Galactono-1,4-lactone:ferricytochrome-c oxidoreductase (EC 1.3.2.3), encoded by gnl_DSMZ_unitig_0_quiver_consensus_478446_479729.
- 2 Cytochrome c3+ + L-Ascorbate → 2 H+ + 2 Cytochrome c2+ + Dehydroascorbate in the cytosol. rxn07494 (EC 1.3.2.3), encoded by gnl_DSMZ_unitig_0_quiver_consensus_478446_479729.

L-ascorbate biosynthesis I (L-galactose pathway)
- 2 Cytochrome c3+ + L-Galactono-1,4-lactone → 3 H+ + 2 Cytochrome c2+ + L-Ascorbate in the cytosol. L-Galactono-1,4-lactone:ferricytochrome-c oxidoreductase (EC 1.3.2.3), encoded by gnl_DSMZ_unitig_0_quiver_consensus_478446_479729.
- 2 Cytochrome c3+ + L-Ascorbate → 2 H+ + 2 Cytochrome c2+ + Dehydroascorbate in the cytosol. rxn07494 (EC 1.3.2.3), encoded by gnl_DSMZ_unitig_0_quiver_consensus_478446_479729.

L-ascorbate degradation III
- 2 H+ + 2 Ascorbate radical → L-Ascorbate + Dehydroascorbate in the cytosol. rxn02280 (EC 1.11.1.11), no gene assigned.
- H2O2 + L-Ascorbate → 2 H2O + Dehydroascorbate in the cytosol. L-Ascorbate:hydrogen-peroxide oxidoreductase (EC 1.11.1.11), no gene assigned.

L-ascorbate degradation II (bacterial, aerobic)
- 2 H+ + 2 Ascorbate radical → L-Ascorbate + Dehydroascorbate in the cytosol. rxn02280 (EC 1.11.1.11), no gene assigned.
- H2O2 + L-Ascorbate → 2 H2O + Dehydroascorbate in the cytosol. L-Ascorbate:hydrogen-peroxide oxidoreductase (EC 1.11.1.11), no gene assigned.

L-ascorbate biosynthesis IV (animals, D-glucuronate pathway)
- H+ + L-Ascorbate → L-xylo-Hexulonolactone in the cytosol. rxn00449 (EC 1.1.3.8), encoded by gnl_DSMZ_unitig_0_quiver_consensus_477292_478410 or gnl_DSMZ_unitig_0_quiver_consensus_478437_479726.
- O2 + L-Gulonolactone → H2O2 + L-xylo-Hexulonolactone in the cytosol. L-gulono-1,4-lactone:oxygen 2-oxidoreductase (EC 1.1.3.8), encoded by gnl_DSMZ_unitig_0_quiver_consensus_477292_478410 or gnl_DSMZ_unitig_0_quiver_consensus_478437_479726.

L-ornithine degradation II (Stickland reaction)
- Ornithine ⇌ D-Ornithine in the cytosol. ornithine racemase (EC 5.1.1.10, 5.1.1.12), encoded by gnl_DSMZ_unitig_0_quiver_consensus_2534983_2534297.
- Carbamoylphosphate + Ornithine → Phosphate + H+ + Citrulline in the cytosol. Carbamoyl-phosphate:L-ornithine carbamoyltransferase (EC 2.1.3.3), no gene assigned.

staphyloferrin A biosynthesis
- Ornithine ⇌ D-Ornithine in the cytosol. ornithine racemase (EC 5.1.1.10, 5.1.1.12), encoded by gnl_DSMZ_unitig_0_quiver_consensus_2534983_2534297.

L-tyrosine degradation II
- 2-Oxoglutarate + L-Tryptophan ⇌ L-Glutamate + Indolepyruvate in the cytosol. L-Tryptophan:2-oxoglutarate aminotransferase (EC 2.6.1.1, 2.6.1.57, 2.6.1.27), encoded by gnl_DSMZ_unitig_0_quiver_consensus_539449_538238.
- 2-Oxoglutarate + 5-Hydroxy-L-tryptophan ⇌ L-Glutamate + 5-Hydroxyindolepyruvate in the cytosol. 5-Hydroxy-L-tryptophan:2-oxoglutarate aminotransferase (EC 2.6.1.1, 2.6.1.57, 2.6.1.27), encoded by gnl_DSMZ_unitig_0_quiver_consensus_539449_538238.

4-hydroxyphenylpyruvate biosynthesis
- 2-Oxoglutarate + L-Tryptophan ⇌ L-Glutamate + Indolepyruvate in the cytosol. L-Tryptophan:2-oxoglutarate aminotransferase (EC 2.6.1.1, 2.6.1.57, 2.6.1.27), encoded by gnl_DSMZ_unitig_0_quiver_consensus_539449_538238.
- 2-Oxoglutarate + 5-Hydroxy-L-tryptophan ⇌ L-Glutamate + 5-Hydroxyindolepyruvate in the cytosol. 5-Hydroxy-L-tryptophan:2-oxoglutarate aminotransferase (EC 2.6.1.1, 2.6.1.57, 2.6.1.27), encoded by gnl_DSMZ_unitig_0_quiver_consensus_539449_538238.

L-tyrosine degradation IV (to 4-methylphenol)
- 2-Oxoglutarate + L-Tryptophan ⇌ L-Glutamate + Indolepyruvate in the cytosol. L-Tryptophan:2-oxoglutarate aminotransferase (EC 2.6.1.1, 2.6.1.57, 2.6.1.27), encoded by gnl_DSMZ_unitig_0_quiver_consensus_539449_538238.
- 2-Oxoglutarate + 5-Hydroxy-L-tryptophan ⇌ L-Glutamate + 5-Hydroxyindolepyruvate in the cytosol. 5-Hydroxy-L-tryptophan:2-oxoglutarate aminotransferase (EC 2.6.1.1, 2.6.1.57, 2.6.1.27), encoded by gnl_DSMZ_unitig_0_quiver_consensus_539449_538238.

atromentin biosynthesis
- 2-Oxoglutarate + L-Tryptophan ⇌ L-Glutamate + Indolepyruvate in the cytosol. L-Tryptophan:2-oxoglutarate aminotransferase (EC 2.6.1.1, 2.6.1.57, 2.6.1.27), encoded by gnl_DSMZ_unitig_0_quiver_consensus_539449_538238.
- 2-Oxoglutarate + 5-Hydroxy-L-tryptophan ⇌ L-Glutamate + 5-Hydroxyindolepyruvate in the cytosol. 5-Hydroxy-L-tryptophan:2-oxoglutarate aminotransferase (EC 2.6.1.1, 2.6.1.57, 2.6.1.27), encoded by gnl_DSMZ_unitig_0_quiver_consensus_539449_538238.

L-tryptophan degradation IV (via indole-3-lactate)
- 2-Oxoglutarate + L-Tryptophan ⇌ L-Glutamate + Indolepyruvate in the cytosol. L-Tryptophan:2-oxoglutarate aminotransferase (EC 2.6.1.1, 2.6.1.57, 2.6.1.27), encoded by gnl_DSMZ_unitig_0_quiver_consensus_539449_538238.
- 2-Oxoglutarate + 5-Hydroxy-L-tryptophan ⇌ L-Glutamate + 5-Hydroxyindolepyruvate in the cytosol. 5-Hydroxy-L-tryptophan:2-oxoglutarate aminotransferase (EC 2.6.1.1, 2.6.1.57, 2.6.1.27), encoded by gnl_DSMZ_unitig_0_quiver_consensus_539449_538238.

tropane alkaloids biosynthesis
- 2-Oxoglutarate + L-Phenylalanine ⇌ L-Glutamate + Phenylpyruvate in the cytosol. L-Phenylalanine:2-oxoglutarate aminotransferase (EC 2.6.1.1, 2.6.1.57, 2.6.1.27), encoded by gnl_DSMZ_unitig_0_quiver_consensus_539449_538238.
- 2-Oxoglutarate + L-Tyrosine ⇌ L-Glutamate + p-hydroxyphenylpyruvate in the cytosol. L-Tyrosine:2-oxoglutarate aminotransferase (EC 2.6.1.1), encoded by gnl_DSMZ_unitig_0_quiver_consensus_539449_538238.

phenylpropanoid biosynthesis, initial reactions
- L-Phenylalanine → NH3 + (E)-Cinnamate in the cytosol. L-phenylalanine ammonia-lyase (trans-cinnamate-forming) (EC 4.3.1.23, 4.3.1.25), encoded by gnl_DSMZ_unitig_0_quiver_consensus_610911_612419.

ephedrine biosynthesis
- L-Phenylalanine → NH3 + (E)-Cinnamate in the cytosol. L-phenylalanine ammonia-lyase (trans-cinnamate-forming) (EC 4.3.1.23, 4.3.1.25), encoded by gnl_DSMZ_unitig_0_quiver_consensus_610911_612419.

trans-cinnamoyl-CoA biosynthesis
- L-Phenylalanine → NH3 + (E)-Cinnamate in the cytosol. L-phenylalanine ammonia-lyase (trans-cinnamate-forming) (EC 4.3.1.23, 4.3.1.25), encoded by gnl_DSMZ_unitig_0_quiver_consensus_610911_612419.

avenanthramide biosynthesis
- L-Phenylalanine → NH3 + (E)-Cinnamate in the cytosol. L-phenylalanine ammonia-lyase (trans-cinnamate-forming) (EC 4.3.1.23, 4.3.1.25), encoded by gnl_DSMZ_unitig_0_quiver_consensus_610911_612419.
- ATP + CoA + Ferulate → PPi + H+ + AMP + Feruloyl-CoA in the cytosol. Ferulate:CoA ligase (AMP-forming) (EC 6.2.1.34), encoded by gnl_DSMZ_unitig_0_quiver_consensus_1603439_1601883 or gnl_DSMZ_unitig_0_quiver_consensus_230616_232151 or gnl_DSMZ_unitig_0_quiver_consensus_3286444_3284924 or gnl_DSMZ_unitig_0_quiver_consensus_516688_518130 or gnl_DSMZ_unitig_0_quiver_consensus_912823_911351.

pyruvate fermentation to lactate
- NAD + L-Lactate ⇌ H+ + Pyruvate + NADH in the cytosol. (S)-Lactate:NAD+ oxidoreductase (EC 1.1.1.27), encoded by gnl_DSMZ_unitig_0_quiver_consensus_153586_152171 or gnl_DSMZ_unitig_0_quiver_consensus_154374_153655 or gnl_DSMZ_unitig_0_quiver_consensus_2364024_2362711 or gnl_DSMZ_unitig_0_quiver_consensus_2364905_2364186.
- NAD + 3-Mercaptolactate ⇌ H+ + NADH + Mercaptopyruvate in the cytosol. 3-Mercaptolactate:NAD+ oxidoreductase (EC 1.1.1.27), encoded by gnl_DSMZ_unitig_0_quiver_consensus_153586_152171 or gnl_DSMZ_unitig_0_quiver_consensus_154374_153655 or gnl_DSMZ_unitig_0_quiver_consensus_2364024_2362711 or gnl_DSMZ_unitig_0_quiver_consensus_2364905_2364186.

1,2-dichloroethane degradation
- H2O + NADP + Acetaldehyde → 2 H+ + NADPH + Acetate in the cytosol. Acetaldehyde:NADP+ oxidoreductase (EC 1.2.1.4), encoded by gnl_DSMZ_unitig_0_quiver_consensus_1029169_1030602 or gnl_DSMZ_unitig_0_quiver_consensus_1041464_1042942 or gnl_DSMZ_unitig_0_quiver_consensus_1611197_1609722 or gnl_DSMZ_unitig_0_quiver_consensus_2522847_2521372 or gnl_DSMZ_unitig_0_quiver_consensus_2972428_2973930 or gnl_DSMZ_unitig_0_quiver_consensus_3159363_3157924.
- H2O + NADP + 6-Oxohexanoate ⇌ 2 H+ + NADPH + Adipate in the cytosol. 6-Oxohexanoate:NADP oxidoreductase (EC 1.2.1.4), encoded by gnl_DSMZ_unitig_0_quiver_consensus_1029169_1030602 or gnl_DSMZ_unitig_0_quiver_consensus_1041464_1042942 or gnl_DSMZ_unitig_0_quiver_consensus_1611197_1609722 or gnl_DSMZ_unitig_0_quiver_consensus_2972428_2973930 or gnl_DSMZ_unitig_0_quiver_consensus_3159363_3157924.

4-aminobutanoate degradation IV
- H2O + NAD + 4-Oxobutanoate → 2 H+ + NADH + Succinate in the cytosol. Succinate-semialdehyde:NAD+ oxidoreductase (EC 1.2.1.24), encoded by gnl_DSMZ_unitig_0_quiver_consensus_1029169_1030584 or gnl_DSMZ_unitig_0_quiver_consensus_1041515_1042930 or gnl_DSMZ_unitig_0_quiver_consensus_1611197_1609722 or gnl_DSMZ_unitig_0_quiver_consensus_2522823_2521333 or gnl_DSMZ_unitig_0_quiver_consensus_2972428_2973930 or gnl_DSMZ_unitig_0_quiver_consensus_3159363_3157924.

4-aminobutanoate degradation I
- H2O + NAD + 4-Oxobutanoate → 2 H+ + NADH + Succinate in the cytosol. Succinate-semialdehyde:NAD+ oxidoreductase (EC 1.2.1.24), encoded by gnl_DSMZ_unitig_0_quiver_consensus_1029169_1030584 or gnl_DSMZ_unitig_0_quiver_consensus_1041515_1042930 or gnl_DSMZ_unitig_0_quiver_consensus_1611197_1609722 or gnl_DSMZ_unitig_0_quiver_consensus_2522823_2521333 or gnl_DSMZ_unitig_0_quiver_consensus_2972428_2973930 or gnl_DSMZ_unitig_0_quiver_consensus_3159363_3157924.
- 2-Oxoglutarate + beta-Alanine ⇌ L-Glutamate + 3-Oxopropanoate in the cytosol. beta-alanine:2-oxoglutarate aminotransferase (EC 2.6.1.120), encoded by gnl_DSMZ_unitig_0_quiver_consensus_1028451_1027147 or gnl_DSMZ_unitig_0_quiver_consensus_3102424_3101120 or gnl_DSMZ_unitig_0_quiver_consensus_3159541_3160728.

N-methylpyrrolidone degradation
- H2O + NAD + 4-Oxobutanoate → 2 H+ + NADH + Succinate in the cytosol. Succinate-semialdehyde:NAD+ oxidoreductase (EC 1.2.1.24), encoded by gnl_DSMZ_unitig_0_quiver_consensus_1029169_1030584 or gnl_DSMZ_unitig_0_quiver_consensus_1041515_1042930 or gnl_DSMZ_unitig_0_quiver_consensus_1611197_1609722 or gnl_DSMZ_unitig_0_quiver_consensus_2522823_2521333 or gnl_DSMZ_unitig_0_quiver_consensus_2972428_2973930 or gnl_DSMZ_unitig_0_quiver_consensus_3159363_3157924.

4-hydroxyphenylacetate degradation
- H2O + NADP + 4-Oxobutanoate → 2 H+ + NADPH + Succinate in the cytosol. Succinate-semialdehyde:NADP+ oxidoreductase (EC 1.2.1.79), encoded by gnl_DSMZ_unitig_0_quiver_consensus_1029169_1030584 or gnl_DSMZ_unitig_0_quiver_consensus_1041515_1042930 or gnl_DSMZ_unitig_0_quiver_consensus_1611197_1609722 or gnl_DSMZ_unitig_0_quiver_consensus_2522823_2521333 or gnl_DSMZ_unitig_0_quiver_consensus_2972428_2973930 or gnl_DSMZ_unitig_0_quiver_consensus_3159363_3157924.
- H2O + NAD + 5-Carboxymethyl-2-hydroxymuconic semialdehyde ⇌ 2 H+ + NADH + 5-Carboxymethyl-2-hydroxymuconate in the cytosol. 5-carboxymethyl-2-hydroxymuconic-semialdehyde:NAD+ oxidoreductase (EC 1.2.1.60), encoded by gnl_DSMZ_unitig_0_quiver_consensus_1029145_1030572 or gnl_DSMZ_unitig_0_quiver_consensus_1041515_1042930 or gnl_DSMZ_unitig_0_quiver_consensus_1611197_1609722 or gnl_DSMZ_unitig_0_quiver_consensus_2522823_2521333 or gnl_DSMZ_unitig_0_quiver_consensus_2972428_2973930 or gnl_DSMZ_unitig_0_quiver_consensus_3159363_3157924 or gnl_DSMZ_unitig_0_quiver_consensus_3275098_3273671.

nicotine degradation I (pyridine pathway)
- H2O + NADP + 4-Oxobutanoate → 2 H+ + NADPH + Succinate in the cytosol. Succinate-semialdehyde:NADP+ oxidoreductase (EC 1.2.1.79), encoded by gnl_DSMZ_unitig_0_quiver_consensus_1029169_1030584 or gnl_DSMZ_unitig_0_quiver_consensus_1041515_1042930 or gnl_DSMZ_unitig_0_quiver_consensus_1611197_1609722 or gnl_DSMZ_unitig_0_quiver_consensus_2522823_2521333 or gnl_DSMZ_unitig_0_quiver_consensus_2972428_2973930 or gnl_DSMZ_unitig_0_quiver_consensus_3159363_3157924.
- 2-Oxoglutarate + beta-Alanine ⇌ L-Glutamate + 3-Oxopropanoate in the cytosol. beta-alanine:2-oxoglutarate aminotransferase (EC 2.6.1.120), encoded by gnl_DSMZ_unitig_0_quiver_consensus_1028451_1027147 or gnl_DSMZ_unitig_0_quiver_consensus_3102424_3101120 or gnl_DSMZ_unitig_0_quiver_consensus_3159541_3160728.

4-aminobutanoate degradation II
- H2O + NADP + 4-Oxobutanoate → 2 H+ + NADPH + Succinate in the cytosol. Succinate-semialdehyde:NADP+ oxidoreductase (EC 1.2.1.79), encoded by gnl_DSMZ_unitig_0_quiver_consensus_1029169_1030584 or gnl_DSMZ_unitig_0_quiver_consensus_1041515_1042930 or gnl_DSMZ_unitig_0_quiver_consensus_1611197_1609722 or gnl_DSMZ_unitig_0_quiver_consensus_2522823_2521333 or gnl_DSMZ_unitig_0_quiver_consensus_2972428_2973930 or gnl_DSMZ_unitig_0_quiver_consensus_3159363_3157924.
- 2-Oxoglutarate + beta-Alanine ⇌ L-Glutamate + 3-Oxopropanoate in the cytosol. beta-alanine:2-oxoglutarate aminotransferase (EC 2.6.1.120), encoded by gnl_DSMZ_unitig_0_quiver_consensus_1028451_1027147 or gnl_DSMZ_unitig_0_quiver_consensus_3102424_3101120 or gnl_DSMZ_unitig_0_quiver_consensus_3159541_3160728.

nicotine degradation II (pyrrolidine pathway)
- H2O + NADP + 4-Oxobutanoate → 2 H+ + NADPH + Succinate in the cytosol. Succinate-semialdehyde:NADP+ oxidoreductase (EC 1.2.1.79), encoded by gnl_DSMZ_unitig_0_quiver_consensus_1029169_1030584 or gnl_DSMZ_unitig_0_quiver_consensus_1041515_1042930 or gnl_DSMZ_unitig_0_quiver_consensus_1611197_1609722 or gnl_DSMZ_unitig_0_quiver_consensus_2522823_2521333 or gnl_DSMZ_unitig_0_quiver_consensus_2972428_2973930 or gnl_DSMZ_unitig_0_quiver_consensus_3159363_3157924.

L-lysine biosynthesis IV
- H2O + NAD + Saccharopine ⇌ H+ + NADH + 2-Oxoglutarate + L-Lysine in the cytosol. N6-(L-1,3-Dicarboxypropyl)-L-lysine:NAD+ oxidoreductase (L-lysine-forming) (EC 1.5.1.7), encoded by gnl_DSMZ_unitig_0_quiver_consensus_3075640_3076926.
- 2-Oxoglutarate + L-2-Aminoadipate ⇌ L-Glutamate + 2-Oxoadipate in the cytosol. L-2-Aminoadipate:2-oxoglutarate aminotransferase (EC 2.6.1.39), encoded by gnl_DSMZ_unitig_0_quiver_consensus_3159529_3160731.

jadomycin biosynthesis
- ATP + H2CO3 + Acetyl-CoA → Phosphate + H+ + ADP + Malonyl-CoA in the cytosol. Acetyl-CoA:carbon-dioxide ligase (ADP-forming) (EC 6.4.1.2), encoded by gnl_DSMZ_unitig_0_quiver_consensus_1163988_1162537 and (gnl_DSMZ_unitig_0_quiver_consensus_1953370_1954752 or gnl_DSMZ_unitig_0_quiver_consensus_2374985_2376556 or gnl_DSMZ_unitig_0_quiver_consensus_2390701_2389217 or gnl_DSMZ_unitig_0_quiver_consensus_522999_526190).

glycine biosynthesis IV
- L-Threonine → Glycine + Acetaldehyde in the cytosol. L-threonine acetaldehyde-lyase (glycine-forming) (EC 4.1.2.48, 4.1.2.5), encoded by gnl_DSMZ_unitig_0_quiver_consensus_1038296_1037277.
- L-Allothreonine ⇌ Glycine + Acetaldehyde in the cytosol. L-Allothreonine acetaldehyde-lyase (EC 4.1.2.48, 4.1.2.5), encoded by gnl_DSMZ_unitig_0_quiver_consensus_1038296_1037277.

L-threonine degradation IV
- L-Threonine → Glycine + Acetaldehyde in the cytosol. L-threonine acetaldehyde-lyase (glycine-forming) (EC 4.1.2.48, 4.1.2.5), encoded by gnl_DSMZ_unitig_0_quiver_consensus_1038296_1037277.
- L-Allothreonine ⇌ Glycine + Acetaldehyde in the cytosol. L-Allothreonine acetaldehyde-lyase (EC 4.1.2.48, 4.1.2.5), encoded by gnl_DSMZ_unitig_0_quiver_consensus_1038296_1037277.

urea degradation I
- ATP + H2CO3 + Urea → Phosphate + H+ + ADP + Allophanate in the cytosol. Urea:carbon-dioxide ligase (ADP-forming) (EC 6.3.4.6, 3.5.1.45), encoded by gnl_DSMZ_unitig_0_quiver_consensus_1835016_1831717.
- H2O + CO2 + ATP + Urea → Phosphate + 2 H+ + ADP + Allophanate in the cytosol. Urea carboxylase (EC 6.3.4.6, 3.5.1.45), encoded by gnl_DSMZ_unitig_0_quiver_consensus_1835016_1831717.

L-cysteine degradation II
- H2O + L-Cysteine → H+ + Pyruvate + NH3 + H2S in the cytosol. L-Cysteine hydrogen-sulfide-lyase (deaminating; pyruvate-forming) (EC 4.4.1.1, 4.2.1.15), encoded by gnl_DSMZ_unitig_0_quiver_consensus_1164917_1166221 or gnl_DSMZ_unitig_0_quiver_consensus_1931995_1930985 or gnl_DSMZ_unitig_0_quiver_consensus_2573318_2572194 or gnl_DSMZ_unitig_0_quiver_consensus_966678_965632.

nitrate reduction V (assimilatory)
- 5 H+ + Nitrite + 3 NADPH → 2 H2O + NH3 + 3 NADP in the cytosol. Nitrite reductase (NAD(P)H) (EC 1.7.1.4, 1.6.6.4), encoded by gnl_DSMZ_unitig_0_quiver_consensus_2233466_2235964.

nitrate reduction II (assimilatory)
- H+ + NADH + Nitrate → H2O + Nitrite + NAD in the cytosol. nitrite:NAD+ oxidoreductase (EC 1.7.1.1, 1.6.6.1), encoded by gnl_DSMZ_unitig_0_quiver_consensus_2229686_2231830 and gnl_DSMZ_unitig_0_quiver_consensus_2231914_2233320.
- 8 H+ + Nitrite + 6 Reducedferredoxin → 2 H2O + NH3 + 6 Oxidizedferredoxin in the cytosol. Ammonia:ferredoxin oxidoreductase (EC 1.7.7.1), encoded by gnl_DSMZ_unitig_0_quiver_consensus_1701905_1700283.

3-oxoadipate degradation
- CoA + 3-Oxoadipyl-CoA → Acetyl-CoA + Succinyl-CoA in the cytosol. Succinyl-CoA:acetyl-CoA C-acyltransferase (EC 2.3.1.9, 2.3.1.16), encoded by gnl_DSMZ_unitig_0_quiver_consensus_1499749_1501008 or gnl_DSMZ_unitig_0_quiver_consensus_2292460_2293506.

4-methylcatechol degradation (ortho cleavage)
- CoA + 3-Oxoadipyl-CoA → Acetyl-CoA + Succinyl-CoA in the cytosol. Succinyl-CoA:acetyl-CoA C-acyltransferase (EC 2.3.1.9, 2.3.1.16), encoded by gnl_DSMZ_unitig_0_quiver_consensus_1499749_1501008 or gnl_DSMZ_unitig_0_quiver_consensus_2292460_2293506.

CDP-diacylglycerol biosynthesis II
- H+ + NADH + Glycerone-phosphate → NAD + Glycerol-3-phosphate in the cytosol. sn-Glycerol-3-phosphate:NAD+ 2-oxidoreductase (EC 1.1.1.94), encoded by gnl_DSMZ_unitig_0_quiver_consensus_964553_965539.
- H+ + NADPH + Glycerone-phosphate → NADP + Glycerol-3-phosphate in the cytosol. sn-Glycerol-3-phosphate:NADP+ 2-oxidoreductase (EC 1.1.1.94), encoded by gnl_DSMZ_unitig_0_quiver_consensus_964553_965539.

CDP-diacylglycerol biosynthesis I
- H+ + NADH + Glycerone-phosphate → NAD + Glycerol-3-phosphate in the cytosol. sn-Glycerol-3-phosphate:NAD+ 2-oxidoreductase (EC 1.1.1.94), encoded by gnl_DSMZ_unitig_0_quiver_consensus_964553_965539.
- H+ + NADPH + Glycerone-phosphate → NADP + Glycerol-3-phosphate in the cytosol. sn-Glycerol-3-phosphate:NADP+ 2-oxidoreductase (EC 1.1.1.94), encoded by gnl_DSMZ_unitig_0_quiver_consensus_964553_965539.

CDP-diacylglycerol biosynthesis III
- H+ + NADH + Glycerone-phosphate → NAD + Glycerol-3-phosphate in the cytosol. sn-Glycerol-3-phosphate:NAD+ 2-oxidoreductase (EC 1.1.1.94), encoded by gnl_DSMZ_unitig_0_quiver_consensus_964553_965539.
- H+ + NADPH + Glycerone-phosphate → NADP + Glycerol-3-phosphate in the cytosol. sn-Glycerol-3-phosphate:NADP+ 2-oxidoreductase (EC 1.1.1.94), encoded by gnl_DSMZ_unitig_0_quiver_consensus_964553_965539.

phosphatidate biosynthesis (yeast)
- H+ + NADH + Glycerone-phosphate → NAD + Glycerol-3-phosphate in the cytosol. sn-Glycerol-3-phosphate:NAD+ 2-oxidoreductase (EC 1.1.1.94), encoded by gnl_DSMZ_unitig_0_quiver_consensus_964553_965539.

thiosulfate oxidation I (to tetrathionate)
- 3 H+ + 3 NADPH + Sulfite → 3 H2O + 3 NADP + H2S in the cytosol. hydrogen-sulfide:NADP+ oxidoreductase (EC 1.8.1.2), no gene assigned.

glutathione biosynthesis
- ATP + L-Glutamate + L-Cysteine → Phosphate + H+ + ADP + gamma-Glutamylcysteine in the cytosol. L-Glutamate:L-cysteine gamma-ligase (ADP-forming) (EC 6.3.2.2), encoded by gnl_DSMZ_unitig_0_quiver_consensus_593609_592488.

homoglutathione biosynthesis
- ATP + L-Glutamate + L-Cysteine → Phosphate + H+ + ADP + gamma-Glutamylcysteine in the cytosol. L-Glutamate:L-cysteine gamma-ligase (ADP-forming) (EC 6.3.2.2), encoded by gnl_DSMZ_unitig_0_quiver_consensus_593609_592488.

ophthalmate biosynthesis
- ATP + L-Glutamate + L-Cysteine → Phosphate + H+ + ADP + gamma-Glutamylcysteine in the cytosol. L-Glutamate:L-cysteine gamma-ligase (ADP-forming) (EC 6.3.2.2), encoded by gnl_DSMZ_unitig_0_quiver_consensus_593609_592488.

L-cysteine degradation III
- 2-Oxoglutarate + L-Cysteine ⇌ L-Glutamate + Mercaptopyruvate in the cytosol. L-Cysteine:2-oxoglutarate aminotransferase (EC 2.6.1.1), encoded by gnl_DSMZ_unitig_0_quiver_consensus_539449_538238.

L-cysteine biosynthesis VIII (Thermococcus kodakarensis)
- H2S + O-Acetyl-L-serine → Acetate + L-Cysteine in the cytosol. O3-acetyl-L-serine:hydrogen-sulfide 2-amino-2-carboxyethyltransferase (EC 2.5.1.47), encoded by gnl_DSMZ_unitig_0_quiver_consensus_2574755_2573382 or gnl_DSMZ_unitig_0_quiver_consensus_2873559_2872642.

muropeptide degradation
- H2O + Cys-Gly → Glycine + L-Cysteine in the cytosol. L-cysteinylglycine dipeptidase (EC 3.4.11.1, 3.4.1.1), encoded by gnl_DSMZ_unitig_0_quiver_consensus_1353045_1351909 or gnl_DSMZ_unitig_0_quiver_consensus_485296_484034.

PWY3
- H2O + Cys-Gly → Glycine + L-Cysteine in the cytosol. L-cysteinylglycine dipeptidase (EC 3.4.11.1, 3.4.1.1), encoded by gnl_DSMZ_unitig_0_quiver_consensus_1353045_1351909 or gnl_DSMZ_unitig_0_quiver_consensus_485296_484034.
- H2O + R-S-Cysteinylglycine ⇌ H+ + Glycine + R-S-Alanine in the cytosol. rxn12003 (EC 3.4.11.1, 3.4.1.1), encoded by gnl_DSMZ_unitig_0_quiver_consensus_1353045_1351909 or gnl_DSMZ_unitig_0_quiver_consensus_485296_484034.

PWY-8120
- 2-Oxoglutarate + beta-Alanine ⇌ L-Glutamate + 3-Oxopropanoate in the cytosol. beta-alanine:2-oxoglutarate aminotransferase (EC 2.6.1.120), encoded by gnl_DSMZ_unitig_0_quiver_consensus_1028451_1027147 or gnl_DSMZ_unitig_0_quiver_consensus_3102424_3101120 or gnl_DSMZ_unitig_0_quiver_consensus_3159541_3160728.